# Fatty acid metabolism - Bacillus subtilis QB928
KEGG pathway bsq01212
Organism: Bacillus subtilis QB928 (Prokaryotes > Bacteria > Bacilli > Bacillus)
Projected from a reference pathway through KEGG orthologs, so not all of it need apply to this organism.
Class: Pathway map

[Fatty acid biosynthesis, elongation (module M00083, complete in this genome)]
1. Acetyl-[acyl-carrier protein] + Malonyl-[acyl-carrier protein] => Acetoacetyl-[acp]. Acetyl-[acyl-carrier protein] + Malonyl-[acyl-carrier protein] <=> Acetoacetyl-[acp] + CO2 + Acyl-carrier protein (R04355, EC 2.3.1.179). Catalysed by 3-oxoacyl-[acyl-carrier-protein] synthase II: fabF (B657_11340).
2. Acetoacetyl-[acp] => (3R)-3-Hydroxybutanoyl-[acyl-carrier protein]. (3R)-3-Hydroxybutanoyl-[acyl-carrier protein] + NADP+ <=> Acetoacetyl-[acp] + NADPH + H+ (R04533, EC 1.1.1.100). Catalysed by 3-oxoacyl-[acyl-carrier protein] reductase: fabG (B657_15910), ymfI (B657_16870), ytkK (B657_29420), yusR (B657_32900), yusS (B657_32910).
3. (3R)-3-Hydroxybutanoyl-[acyl-carrier protein] => But-2-enoyl-[acyl-carrier protein]. (3R)-3-Hydroxybutanoyl-[acyl-carrier protein] <=> But-2-enoyl-[acyl-carrier protein] + H2O (R04428, EC 4.2.1.59). Catalysed by 3-hydroxyacyl-[acyl-carrier-protein] dehydratase: fabZ (B657_36370).
4. But-2-enoyl-[acyl-carrier protein] => Butyryl-[acp]. Butyryl-[acp] + NAD+ <=> But-2-enoyl-[acyl-carrier protein] + NADH + H+ (R04429, EC 1.3.1.9). Catalysed by enoyl-[acyl-carrier protein] reductase I: fabI (B657_11720). Alternatively: Butyryl-[acp] + NADP+ <=> But-2-enoyl-[acyl-carrier protein] + NADPH + H+ (R04430, EC 1.3.1.10, 1.3.1.104). Catalysed by enoyl-[acyl-carrier protein] reductase I: fabI; enoyl-[acyl-carrier protein] reductase III: fabL (B657_08650).
5. Butyryl-[acp] + Malonyl-[acyl-carrier protein] => 3-Oxohexanoyl-[acp]. Butyryl-[acp] + Malonyl-[acyl-carrier protein] <=> 3-Oxohexanoyl-[acp] + CO2 + Acyl-carrier protein (R04952, EC 2.3.1.179). Catalysed by 3-oxoacyl-[acyl-carrier-protein] synthase II: fabF.
6. 3-Oxohexanoyl-[acp] => (3R)-3-Hydroxyhexanoyl-[acyl-carrier protein]. (3R)-3-Hydroxyhexanoyl-[acyl-carrier protein] + NADP+ <=> 3-Oxohexanoyl-[acp] + NADPH + H+ (R04953, EC 1.1.1.100). Catalysed by 3-oxoacyl-[acyl-carrier protein] reductase: fabG, ymfI, ytkK, yusR, yusS.
7. (3R)-3-Hydroxyhexanoyl-[acyl-carrier protein] => trans-Hex-2-enoyl-[acp]. (3R)-3-Hydroxyhexanoyl-[acyl-carrier protein] <=> trans-Hex-2-enoyl-[acp] + H2O (R04954, EC 4.2.1.59). Catalysed by 3-hydroxyacyl-[acyl-carrier-protein] dehydratase: fabZ.
8. trans-Hex-2-enoyl-[acp] => Hexanoyl-[acp]. Hexanoyl-[acp] + NAD+ <=> trans-Hex-2-enoyl-[acp] + NADH + H+ (R04955, EC 1.3.1.9). Catalysed by enoyl-[acyl-carrier protein] reductase I: fabI. Alternatively: Hexanoyl-[acp] + NADP+ <=> trans-Hex-2-enoyl-[acp] + NADPH + H+ (R04956, EC 1.3.1.10, 1.3.1.104). Catalysed by enoyl-[acyl-carrier protein] reductase I: fabI; enoyl-[acyl-carrier protein] reductase III: fabL.
9. Hexanoyl-[acp] + Malonyl-[acyl-carrier protein] => 3-Oxooctanoyl-[acp]. Hexanoyl-[acp] + Malonyl-[acyl-carrier protein] <=> 3-Oxooctanoyl-[acp] + CO2 + Acyl-carrier protein (R04957, EC 2.3.1.179). Catalysed by 3-oxoacyl-[acyl-carrier-protein] synthase II: fabF.
10. 3-Oxooctanoyl-[acp] => (3R)-3-Hydroxyoctanoyl-[acyl-carrier protein]. (3R)-3-Hydroxyoctanoyl-[acyl-carrier protein] + NADP+ <=> 3-Oxooctanoyl-[acp] + NADPH + H+ (R04536, EC 1.1.1.100). Catalysed by 3-oxoacyl-[acyl-carrier protein] reductase: fabG, ymfI, ytkK, yusR, yusS.
11. (3R)-3-Hydroxyoctanoyl-[acyl-carrier protein] => trans-Oct-2-enoyl-[acp]. (3R)-3-Hydroxyoctanoyl-[acyl-carrier protein] <=> trans-Oct-2-enoyl-[acp] + H2O (R04537, EC 4.2.1.59). Catalysed by 3-hydroxyacyl-[acyl-carrier-protein] dehydratase: fabZ.
12. trans-Oct-2-enoyl-[acp] => Octanoyl-[acp]. Octanoyl-[acp] + NAD+ <=> trans-Oct-2-enoyl-[acp] + NADH + H+ (R04958, EC 1.3.1.9). Catalysed by enoyl-[acyl-carrier protein] reductase I: fabI. Alternatively: Octanoyl-[acp] + NADP+ <=> trans-Oct-2-enoyl-[acp] + NADPH + H+ (R04959, EC 1.3.1.10, 1.3.1.104). Catalysed by enoyl-[acyl-carrier protein] reductase I: fabI; enoyl-[acyl-carrier protein] reductase III: fabL.
13. Octanoyl-[acp] + Malonyl-[acyl-carrier protein] => 3-Oxodecanoyl-[acp]. Octanoyl-[acp] + Malonyl-[acyl-carrier protein] <=> 3-Oxodecanoyl-[acp] + CO2 + Acyl-carrier protein (R04960, EC 2.3.1.179). Catalysed by 3-oxoacyl-[acyl-carrier-protein] synthase II: fabF.
14. 3-Oxodecanoyl-[acp] => (3R)-3-Hydroxydecanoyl-[acyl-carrier protein]. (3R)-3-Hydroxydecanoyl-[acyl-carrier protein] + NADP+ <=> 3-Oxodecanoyl-[acp] + NADPH (R04534, EC 1.1.1.100). Catalysed by 3-oxoacyl-[acyl-carrier protein] reductase: fabG, ymfI, ytkK, yusR, yusS.
15. (3R)-3-Hydroxydecanoyl-[acyl-carrier protein] => trans-Dec-2-enoyl-[acp]. (3R)-3-Hydroxydecanoyl-[acyl-carrier protein] <=> trans-Dec-2-enoyl-[acp] + H2O (R04535, EC 4.2.1.59). Catalysed by 3-hydroxyacyl-[acyl-carrier-protein] dehydratase: fabZ.
16. trans-Dec-2-enoyl-[acp] => Decanoyl-[acp]. Decanoyl-[acp] + NAD+ <=> trans-Dec-2-enoyl-[acp] + NADH + H+ (R04961, EC 1.3.1.9). Catalysed by enoyl-[acyl-carrier protein] reductase I: fabI. Alternatively: Decanoyl-[acp] + NADP+ <=> trans-Dec-2-enoyl-[acp] + NADPH + H+ (R04962, EC 1.3.1.10, 1.3.1.104). Catalysed by enoyl-[acyl-carrier protein] reductase I: fabI; enoyl-[acyl-carrier protein] reductase III: fabL.
17. Decanoyl-[acp] + Malonyl-[acyl-carrier protein] => 3-Oxododecanoyl-[acp]. Decanoyl-[acp] + Malonyl-[acyl-carrier protein] <=> 3-Oxododecanoyl-[acp] + CO2 + Acyl-carrier protein (R04963, EC 2.3.1.179). Catalysed by 3-oxoacyl-[acyl-carrier-protein] synthase II: fabF.
18. 3-Oxododecanoyl-[acp] => (3R)-3-Hydroxydodecanoyl-[acyl-carrier protein]. (3R)-3-Hydroxydodecanoyl-[acyl-carrier protein] + NADP+ <=> 3-Oxododecanoyl-[acp] + NADPH + H+ (R04964, EC 1.1.1.100). Catalysed by 3-oxoacyl-[acyl-carrier protein] reductase: fabG, ymfI, ytkK, yusR, yusS.
19. (3R)-3-Hydroxydodecanoyl-[acyl-carrier protein] => trans-Dodec-2-enoyl-[acp]. (3R)-3-Hydroxydodecanoyl-[acyl-carrier protein] <=> trans-Dodec-2-enoyl-[acp] + H2O (R04965, EC 4.2.1.59). Catalysed by 3-hydroxyacyl-[acyl-carrier-protein] dehydratase: fabZ.
20. trans-Dodec-2-enoyl-[acp] => Dodecanoyl-[acyl-carrier protein]. Dodecanoyl-[acyl-carrier protein] + NAD+ <=> trans-Dodec-2-enoyl-[acp] + NADH + H+ (R04724, EC 1.3.1.9). Catalysed by enoyl-[acyl-carrier protein] reductase I: fabI. Alternatively: Dodecanoyl-[acyl-carrier protein] + NADP+ <=> trans-Dodec-2-enoyl-[acp] + NADPH + H+ (R04725, EC 1.3.1.10, 1.3.1.104). Catalysed by enoyl-[acyl-carrier protein] reductase I: fabI; enoyl-[acyl-carrier protein] reductase III: fabL.
21. Dodecanoyl-[acyl-carrier protein] + Malonyl-[acyl-carrier protein] => 3-Oxotetradecanoyl-[acp]. Dodecanoyl-[acyl-carrier protein] + Malonyl-[acyl-carrier protein] <=> 3-Oxotetradecanoyl-[acp] + CO2 + Acyl-carrier protein (R04726, EC 2.3.1.179). Catalysed by 3-oxoacyl-[acyl-carrier-protein] synthase II: fabF.
22. 3-Oxotetradecanoyl-[acp] => (3R)-3-Hydroxytetradecanoyl-[acyl-carrier protein]. (3R)-3-Hydroxytetradecanoyl-[acyl-carrier protein] + NADP+ <=> 3-Oxotetradecanoyl-[acp] + NADPH + H+ (R04566, EC 1.1.1.100). Catalysed by 3-oxoacyl-[acyl-carrier protein] reductase: fabG, ymfI, ytkK, yusR, yusS.
23. (3R)-3-Hydroxytetradecanoyl-[acyl-carrier protein] => trans-Tetradec-2-enoyl-[acp]. (3R)-3-Hydroxytetradecanoyl-[acyl-carrier protein] <=> trans-Tetradec-2-enoyl-[acp] + H2O (R04568, EC 4.2.1.59). Catalysed by 3-hydroxyacyl-[acyl-carrier-protein] dehydratase: fabZ.
24. trans-Tetradec-2-enoyl-[acp] => Tetradecanoyl-[acp]. Tetradecanoyl-[acp] + NAD+ <=> trans-Tetradec-2-enoyl-[acp] + NADH + H+ (R04966, EC 1.3.1.9). Catalysed by enoyl-[acyl-carrier protein] reductase I: fabI. Alternatively: Tetradecanoyl-[acp] + NADP+ <=> trans-Tetradec-2-enoyl-[acp] + NADPH + H+ (R04967, EC 1.3.1.10, 1.3.1.104). Catalysed by enoyl-[acyl-carrier protein] reductase I: fabI; enoyl-[acyl-carrier protein] reductase III: fabL.
25. Tetradecanoyl-[acp] + Malonyl-[acyl-carrier protein] => 3-Oxohexadecanoyl-[acp]. Tetradecanoyl-[acp] + Malonyl-[acyl-carrier protein] <=> 3-Oxohexadecanoyl-[acp] + CO2 + Acyl-carrier protein (R04968, EC 2.3.1.179). Catalysed by 3-oxoacyl-[acyl-carrier-protein] synthase II: fabF.
26. 3-Oxohexadecanoyl-[acp] => (3R)-3-Hydroxypalmitoyl-[acyl-carrier protein]. (3R)-3-Hydroxypalmitoyl-[acyl-carrier protein] + NADP+ <=> 3-Oxohexadecanoyl-[acp] + NADPH + H+ (R04543, EC 1.1.1.100). Catalysed by 3-oxoacyl-[acyl-carrier protein] reductase: fabG, ymfI, ytkK, yusR, yusS.
27. (3R)-3-Hydroxypalmitoyl-[acyl-carrier protein] => trans-Hexadec-2-enoyl-[acp]. (3R)-3-Hydroxypalmitoyl-[acyl-carrier protein] <=> trans-Hexadec-2-enoyl-[acp] + H2O (R04544, EC 4.2.1.59). Catalysed by 3-hydroxyacyl-[acyl-carrier-protein] dehydratase: fabZ.
28. trans-Hexadec-2-enoyl-[acp] => Hexadecanoyl-[acp]. Hexadecanoyl-[acp] + NAD+ <=> trans-Hexadec-2-enoyl-[acp] + NADH + H+ (R04969, EC 1.3.1.9). Catalysed by enoyl-[acyl-carrier protein] reductase I: fabI. Alternatively: Hexadecanoyl-[acp] + NADP+ <=> trans-Hexadec-2-enoyl-[acp] + NADPH + H+ (R04970, EC 1.3.1.10, 1.3.1.104). Catalysed by enoyl-[acyl-carrier protein] reductase I: fabI; enoyl-[acyl-carrier protein] reductase III: fabL.

[Fatty acid biosynthesis, initiation (module M00082, complete in this genome)]
1. Acetyl-CoA => Malonyl-CoA. ATP + Acetyl-CoA + HCO3- <=> ADP + Orthophosphate + Malonyl-CoA (R00742, EC 6.4.1.2). Catalysed by acetyl-CoA carboxylase, biotin carboxylase subunit: yngHA (B657_18240), accC (B657_24340); acetyl-CoA carboxylase carboxyl transferase subunit alpha: accA (B657_29200); acetyl-CoA carboxylase carboxyl transferase subunit beta: accD (B657_29210); acetyl-CoA carboxylase biotin carboxyl carrier protein: yngHB (B657_18239), accB (B657_24350).
2. Malonyl-CoA => Malonyl-[acyl-carrier protein]. Malonyl-CoA + Acyl-carrier protein <=> CoA + Malonyl-[acyl-carrier protein] (R01626, EC 2.3.1.39). Catalysed by [acyl-carrier-protein] S-malonyltransferase: fabD (B657_15900).
3. From the substrate of step 1: Acetyl-CoA => Acetyl-[acyl-carrier protein]. Reaction R01624. No gene is listed for this step.
4. Acetyl-[acyl-carrier protein] + Malonyl-[acyl-carrier protein] => Acetoacetyl-[acp]. Reaction R04355 (fabF), as in step 1 of module M00083.
* Alternative to steps 3-4: Acetyl-CoA + Malonyl-[acyl-carrier protein] => Acetoacetyl-[acp]. Acetyl-CoA + Malonyl-[acyl-carrier protein] <=> Acetoacetyl-[acp] + CoA + CO2 (R10707, EC 2.3.1.180). Catalysed by 3-oxoacyl-[acyl-carrier-protein] synthase III: fabHB (B657_10170), fabHA (B657_11330).

[beta-Oxidation (module M00087, partly present)]
1. Palmitoyl-CoA => trans-Hexadec-2-enoyl-CoA. Reaction R01279. No gene is listed for this step.
2. trans-Hexadec-2-enoyl-CoA <=> (S)-3-Hydroxyhexadecanoyl-CoA. (S)-3-Hydroxyhexadecanoyl-CoA <=> trans-Hexadec-2-enoyl-CoA + H2O (R04738, EC 4.2.1.17). Catalysed by enoyl-CoA hydratase: fadB (B657_28540).
3. (S)-3-Hydroxyhexadecanoyl-CoA <=> 3-Oxopalmitoyl-CoA. (S)-3-Hydroxyhexadecanoyl-CoA + NAD+ <=> 3-Oxopalmitoyl-CoA + NADH + H+ (R04737, EC 1.1.1.35). Catalysed by 3-hydroxyacyl-CoA dehydrogenase: fadN (B657_32840).
4. 3-Oxopalmitoyl-CoA <=> Tetradecanoyl-CoA + Acetyl-CoA. Tetradecanoyl-CoA + Acetyl-CoA <=> CoA + 3-Oxopalmitoyl-CoA (R03991, EC 2.3.1.16). Catalysed by acetyl-CoA acyltransferase: fadA (B657_32830).
5. Tetradecanoyl-CoA => trans-Tetradec-2-enoyl-CoA. Reaction R03990. No gene is listed for this step.
6. trans-Tetradec-2-enoyl-CoA <=> (S)-3-Hydroxytetradecanoyl-CoA. (S)-3-Hydroxytetradecanoyl-CoA <=> trans-Tetradec-2-enoyl-CoA + H2O (R04740, EC 4.2.1.17). Catalysed by enoyl-CoA hydratase: fadB.
7. (S)-3-Hydroxytetradecanoyl-CoA <=> 3-Oxotetradecanoyl-CoA. (S)-3-Hydroxytetradecanoyl-CoA + NAD+ <=> 3-Oxotetradecanoyl-CoA + NADH (R04739, EC 1.1.1.35). Catalysed by 3-hydroxyacyl-CoA dehydrogenase: fadN.
8. 3-Oxotetradecanoyl-CoA <=> Lauroyl-CoA + Acetyl-CoA. Lauroyl-CoA + Acetyl-CoA <=> CoA + 3-Oxotetradecanoyl-CoA (R03858, EC 2.3.1.16). Catalysed by acetyl-CoA acyltransferase: fadA.
9. Lauroyl-CoA => 2-trans-Dodecenoyl-CoA. Reaction R03857. No gene is listed for this step.
10. 2-trans-Dodecenoyl-CoA <=> (S)-3-Hydroxydodecanoyl-CoA. (S)-3-Hydroxydodecanoyl-CoA <=> 2-trans-Dodecenoyl-CoA + H2O (R04170, EC 4.2.1.17). Catalysed by enoyl-CoA hydratase: fadB.
11. (S)-3-Hydroxydodecanoyl-CoA <=> 3-Oxododecanoyl-CoA. (S)-3-Hydroxydodecanoyl-CoA + NAD+ <=> 3-Oxododecanoyl-CoA + NADH + H+ (R04741, EC 1.1.1.35). Catalysed by 3-hydroxyacyl-CoA dehydrogenase: fadN.
12. 3-Oxododecanoyl-CoA <=> Decanoyl-CoA + Acetyl-CoA. Decanoyl-CoA + Acetyl-CoA <=> CoA + 3-Oxododecanoyl-CoA (R04742, EC 2.3.1.16). Catalysed by acetyl-CoA acyltransferase: fadA.
13. Decanoyl-CoA => trans-Dec-2-enoyl-CoA. Reaction R04754. No gene is listed for this step.
14. trans-Dec-2-enoyl-CoA <=> (S)-Hydroxydecanoyl-CoA. (S)-Hydroxydecanoyl-CoA <=> trans-Dec-2-enoyl-CoA + H2O (R04744, EC 4.2.1.17). Catalysed by enoyl-CoA hydratase: fadB.
15. (S)-Hydroxydecanoyl-CoA <=> 3-Oxodecanoyl-CoA. (S)-Hydroxydecanoyl-CoA + NAD+ <=> 3-Oxodecanoyl-CoA + NADH + H+ (R04743, EC 1.1.1.35). Catalysed by 3-hydroxyacyl-CoA dehydrogenase: fadN.
16. 3-Oxodecanoyl-CoA <=> Octanoyl-CoA + Acetyl-CoA. Octanoyl-CoA + Acetyl-CoA <=> CoA + 3-Oxodecanoyl-CoA (R03778, EC 2.3.1.16). Catalysed by acetyl-CoA acyltransferase: fadA.
17. Octanoyl-CoA => trans-Oct-2-enoyl-CoA. Reaction R03777. No gene is listed for this step.
18. trans-Oct-2-enoyl-CoA <=> (S)-3-Hydroxyoctanoyl-CoA. (S)-3-Hydroxyoctanoyl-CoA <=> trans-Oct-2-enoyl-CoA + H2O (R04746, EC 4.2.1.17). Catalysed by enoyl-CoA hydratase: fadB.
19. (S)-3-Hydroxyoctanoyl-CoA <=> 3-Oxooctanoyl-CoA. (S)-3-Hydroxyoctanoyl-CoA + NAD+ <=> 3-Oxooctanoyl-CoA + NADH + H+ (R04745, EC 1.1.1.35). Catalysed by 3-hydroxyacyl-CoA dehydrogenase: fadN.
20. 3-Oxooctanoyl-CoA <=> Hexanoyl-CoA + Acetyl-CoA. Hexanoyl-CoA + Acetyl-CoA <=> CoA + 3-Oxooctanoyl-CoA (R04747, EC 2.3.1.16). Catalysed by acetyl-CoA acyltransferase: fadA.
21. Hexanoyl-CoA => trans-Hex-2-enoyl-CoA. Hexanoyl-CoA + FAD <=> trans-Hex-2-enoyl-CoA + FADH2 (R04751, EC 1.3.8.1). Catalysed by butyryl-CoA dehydrogenase: acdA (B657_37170).
22. trans-Hex-2-enoyl-CoA <=> (S)-Hydroxyhexanoyl-CoA. Reaction R04749. No gene is listed for this step.
23. (S)-Hydroxyhexanoyl-CoA <=> 3-Oxohexanoyl-CoA. (S)-Hydroxyhexanoyl-CoA + NAD+ <=> 3-Oxohexanoyl-CoA + NADH + H+ (R04748, EC 1.1.1.35). Catalysed by 3-hydroxyacyl-CoA dehydrogenase: fadN.
24. 3-Oxohexanoyl-CoA <=> Butanoyl-CoA + Acetyl-CoA. Acetyl-CoA + Butanoyl-CoA <=> CoA + 3-Oxohexanoyl-CoA (R01177, EC 2.3.1.16, 2.3.1.9). Catalysed by acetyl-CoA C-acetyltransferase: yhfS (B657_10350), mmgA (B657_24170); acetyl-CoA acyltransferase: fadA.
25. Butanoyl-CoA <=> Crotonoyl-CoA. Butanoyl-CoA + FAD <=> FADH2 + Crotonoyl-CoA (R01175, EC 1.3.8.1). Catalysed by butyryl-CoA dehydrogenase: acdA.
26. Crotonoyl-CoA <=> (S)-3-Hydroxybutanoyl-CoA. (S)-3-Hydroxybutanoyl-CoA <=> Crotonoyl-CoA + H2O (R03026, EC 4.2.1.17). Catalysed by enoyl-CoA hydratase: fadB.
27. (S)-3-Hydroxybutanoyl-CoA <=> Acetoacetyl-CoA. (S)-3-Hydroxybutanoyl-CoA + NAD+ <=> Acetoacetyl-CoA + NADH + H+ (R01975, EC 1.1.1.35). Catalysed by 3-hydroxyacyl-CoA dehydrogenase: fadN.
28. Acetoacetyl-CoA <=> Acetyl-CoA. 2 Acetyl-CoA <=> CoA + Acetoacetyl-CoA (R00238, EC 2.3.1.16, 2.3.1.9). Catalysed by acetyl-CoA C-acetyltransferase: yhfS, mmgA; acetyl-CoA acyltransferase: fadA.

[Further reactions]
* Hexadecanoic acid => Palmitoyl-CoA. ATP + Hexadecanoic acid + CoA <=> AMP + Palmitoyl-CoA + Diphosphate (R01280, EC 6.2.1.3). Catalysed by long-chain-fatty-acid---CoA ligase: lcfB (B657_10270), lcfA (B657_28560).
* Hexadecanoyl-[acp] => 3-Oxostearoyl-[acp]. Hexadecanoyl-[acp] + Malonyl-[acyl-carrier protein] <=> 3-Oxostearoyl-[acp] + Acyl-carrier protein + CO2 (R07762, EC 2.3.1.179). Catalysed by 3-oxoacyl-[acyl-carrier-protein] synthase II: fabF.
* 3-Oxostearoyl-[acp] => (3R)-3-Hydroxyoctadecanoyl-[acyl-carrier protein]. 3-Oxostearoyl-[acp] + NADPH + H+ <=> (3R)-3-Hydroxyoctadecanoyl-[acyl-carrier protein] + NADP+ (R07763, EC 1.1.1.100). Catalysed by 3-oxoacyl-[acyl-carrier protein] reductase: fabG, ymfI, ytkK, yusR, yusS.
* (3R)-3-Hydroxyoctadecanoyl-[acyl-carrier protein] => (2E)-Octadecenoyl-[acp]. (3R)-3-Hydroxyoctadecanoyl-[acyl-carrier protein] <=> (2E)-Octadecenoyl-[acp] + H2O (R07764, EC 2.3.1.-, 4.2.1.-). Catalysed by 3-hydroxyacyl-[acyl-carrier-protein] dehydratase: fabZ.
* (2E)-Octadecenoyl-[acp] => Octadecanoyl-[acyl-carrier protein]. (2E)-Octadecenoyl-[acp] + NADH + H+ <=> Octadecanoyl-[acyl-carrier protein] + NAD+ (R07765, EC 1.3.1.9). Catalysed by enoyl-[acyl-carrier protein] reductase I: fabI.

[Modules complete in this genome]
* beta-Oxidation, acyl-CoA synthesis (M00086)
* Fatty acid biosynthesis, initiation (M00082)
* Fatty acid biosynthesis, elongation (M00083)
